1263762.3 (emmamglass/PATHGENN): Drug metabolism - other enzymes
Organism: Mycoplasmoides pneumoniae 85084
8 reactions and 5 genes.
The model file names no subsystems; reactions are grouped by the subsystem or pathway that their identifiers have in BiGG, VMH, KEGG or MetaCyc, so a group may be only a fragment of its pathway.
Identifiers like mpn:MPN561 are KEGG genes, often of other species, which seem to stand in for this genome's matching genes.

1. ATP:5-fluorouridine 5'-phosphotransferase (rxn11760_c), EC 2.7.1.48
   5-Fluorouridine + ATP <=> 5-Fluorouridine monophosphate + ADP + H+  (cytosol)
   Genes: mpn:MPN561

2. 6-Methylthiopurine 5'-Monophosphate Ribonucleotide:Diphosphate Phospho-D-Ribosyltransferase (rxn11766_c), EC 2.4.2.8
   6-Methylmercaptopurine + PRPP <=> 6-Methylthioinosine-5'-monophosphate + PPi + H+  (cytosol)
   Genes: mpn:MPN672

3. 6-Thioinosine 5'-Monophosphate:Diphosphate Phospho-D-Ribosyltransferase (rxn11765_c), EC 2.4.2.8
   Mercaptopurine + PRPP <=> 6-Thioinosine 5'-monophosphate + PPi + H+  (cytosol)
   Genes: mpn:MPN672

4. 6-Thioguanosine Monophosphate:Diphosphate Phospho-D-Ribosyltransferase (rxn11773_c), EC 2.4.2.8
   Thioguanine + PRPP <=> 6-Thioguanosine monophosphate + PPi + H+  (cytosol)
   Genes: mpn:MPN672

5. 5'-deoxy-5-fluorouridine:phosphate deoxy-alpha-D-ribosyltransferase (rxn11750_c), EC 2.4.2.4
   5-FU + 5-Deoxyribose-1-phosphate => Doxifluridine + Phosphate  (cytosol)
   Genes: mpn:MPN064

6. 5'-deoxy-5-fluorocytidine aminohydrolase (rxn11749_c), EC 3.5.4.5
   5'-Deoxy-5-fluorocytidine + H2O + H+ <=> Doxifluridine + NH3  (cytosol)
   Genes: mpn:MPN065

7. 5-fluorodeoxyuridine:phosphate deoxy-alpha-D-ribosyltransferase (rxn11758_c), EC 2.4.2.4
   deoxyribose-1-phosphate + 5-FU => Floxuridine + Phosphate  (cytosol)
   Genes: mpn:MPN064

8. ATP:5-fluorodeoxyuridine 5'-phosphotransferase (rxn11761_c), EC 2.7.1.21
   Floxuridine + ATP <=> 5-Fluorodeoxyuridine monophosphate + ADP + H+  (cytosol)
   Genes: mpm:MPNA0440

Genes: mpn:MPN561, mpn:MPN672, mpm:MPNA0440, mpn:MPN064, mpn:MPN065